Metabolic pathways - Streptomyces hygroscopicus subsp. jinggangensis TL01 (part 5 of 10)
KEGG pathway sho01100
Organism: Streptomyces hygroscopicus subsp. jinggangensis TL01 (Prokaryotes > Bacteria > Actinomycetota > Streptomyces)
The steps and any description are KEGG's general ones. This genome's genes are matched to them by orthology.

[Trehalose biosynthesis, D-glucose-1P => trehalose (module M00565, partly present)]
4) Starch <=> Maltodextrin. Starch + n H2O <=> (n+1) Maltodextrin (R11261, EC 3.2.1.68). Catalysed by isoamylase: SHJGH_1860, SHJGH_6298, SHJGH_6921.
5) Maltodextrin <=> 1-alpha-D-[(1->4)-alpha-D-Glucosyl](n-1)-alpha-D-glucopyranoside (R01824, EC 5.4.99.15). Catalysed by (1->4)-alpha-D-glucan 1-alpha-D-glucosylmutase: SHJGH_6919.
6) 1-alpha-D-[(1->4)-alpha-D-Glucosyl](n-1)-alpha-D-glucopyranoside <=> alpha,alpha-Trehalose. 1-alpha-D-[(1->4)-alpha-D-Glucosyl](n-1)-alpha-D-glucopyranoside + H2O <=> alpha,alpha-Trehalose + Maltodextrin (R11256, EC 3.2.1.141). Catalysed by maltooligosyltrehalose trehalohydrolase: SHJGH_6913.

[NAD biosynthesis, tryptophan => quinolinate => NAD (module M00912, partly present)]
1) L-Tryptophan <=> L-Formylkynurenine. L-Tryptophan + Oxygen <=> L-Formylkynurenine (R00678, EC 1.13.11.11). Catalysed by tryptophan 2,3-dioxygenase: SHJGH_1088, SHJGH_5153.
2) L-Formylkynurenine <=> L-Kynurenine. Reaction R01959. No gene is listed for this step.
3) L-Kynurenine <=> 3-Hydroxy-L-kynurenine. Reaction R01960. No gene is listed for this step.
4) 3-Hydroxy-L-kynurenine <=> 3-Hydroxyanthranilate. 3-Hydroxy-L-kynurenine + H2O <=> 3-Hydroxyanthranilate + L-Alanine (R02668, EC 3.7.1.3). Catalysed by kynureninase: SHJGH_1086, SHJGH_5154.
5) 3-Hydroxyanthranilate <=> 2-Amino-3-carboxymuconate semialdehyde. Reaction R02665. No gene is listed for this step.
6) 2-Amino-3-carboxymuconate semialdehyde <=> Quinolinate. Quinolinate + H2O <=> 2-Amino-3-carboxymuconate semialdehyde (R04293). Non-enzymatic.
7) Quinolinate <=> Nicotinate D-ribonucleotide. Reaction R03348 (SHJGH_5320), as in step 3 of module M00115.
8) Nicotinate D-ribonucleotide <=> Deamino-NAD+. Reaction R03005 (SHJGH_3839), as in step 4 of module M00115.
9) Deamino-NAD+ <=> NAD+. Reaction R00257 (SHJGH_5184), as in step 5 of module M00115.

[Pyrimidine degradation, uracil => beta-alanine, thymine => 3-aminoisobutanoate (module M00046, partly present)]
1) Uracil <=> 5,6-Dihydrouracil. Reaction R00978 or R00977. No gene is listed for this step.
2) 5,6-Dihydrouracil <=> 3-Ureidopropionate. 5,6-Dihydrouracil + H2O <=> 3-Ureidopropionate (R02269, EC 3.5.2.2). Catalysed by dihydropyrimidinase: SHJGH_7162.
3) 3-Ureidopropionate <=> beta-Alanine. 3-Ureidopropionate + H2O <=> beta-Alanine + CO2 + Ammonia (R00905, EC 3.5.1.6). Catalysed by beta-ureidopropionase: SHJGH_7158, SHJGH_7161; beta-ureidopropionase / N-carbamoyl-L-amino-acid hydrolase: SHJGH_4299.
4) New starting compound: Thymine <=> (R)-5,6-Dihydrothymine. Reaction R01415 or R11026. No gene is listed for this step.
5) (R)-5,6-Dihydrothymine <=> (R)-3-Ureidoisobutyrate. (R)-5,6-Dihydrothymine + H2O <=> (R)-3-Ureidoisobutyrate (R03055, EC 3.5.2.2). Catalysed by dihydropyrimidinase: SHJGH_7162.
6) (R)-3-Ureidoisobutyrate <=> (R)-3-Amino-2-methylpropanoate. (R)-3-Ureidoisobutyrate + H2O <=> (R)-3-Amino-2-methylpropanoate + CO2 + Ammonia (R04666, EC 3.5.1.6). Catalysed by beta-ureidopropionase: SHJGH_7158, SHJGH_7161; beta-ureidopropionase / N-carbamoyl-L-amino-acid hydrolase: SHJGH_4299.

[ADP-LDmanHep biosynthesis, sedoheptulose-7P => ADP-LDmanHep (module M00064, partly present)]
1) Sedoheptulose 7-phosphate <=> D-glycero-beta-D-manno-Heptose 7-phosphate (R05645, EC 5.3.1.28). Catalysed by D-sedoheptulose 7-phosphate isomerase: SHJGH_2018.
2) D-glycero-beta-D-manno-Heptose 7-phosphate <=> D-glycero-beta-D-manno-Heptose 1,7-bisphosphate. ATP + D-glycero-beta-D-manno-Heptose 7-phosphate <=> ADP + D-glycero-beta-D-manno-Heptose 1,7-bisphosphate (R05646, EC 2.7.1.167). Catalysed by D-beta-D-heptose 7-phosphate kinase / D-beta-D-heptose 1-phosphate adenosyltransferase: SHJGH_2017.
3) D-glycero-beta-D-manno-Heptose 1,7-bisphosphate <=> D-glycero-beta-D-manno-Heptose 1-phosphate. D-glycero-beta-D-manno-Heptose 1,7-bisphosphate + H2O <=> D-glycero-beta-D-manno-Heptose 1-phosphate + Orthophosphate (R05647, EC 3.1.3.82). Catalysed by D-glycero-D-manno-heptose 1,7-bisphosphate phosphatase: SHJGH_2022.
4) D-glycero-beta-D-manno-Heptose 1-phosphate <=> ADP-D-glycero-beta-D-manno-heptose. ATP + D-glycero-beta-D-manno-Heptose 1-phosphate <=> Diphosphate + ADP-D-glycero-beta-D-manno-heptose (R05644, EC 2.7.7.70). Catalysed by D-beta-D-heptose 7-phosphate kinase / D-beta-D-heptose 1-phosphate adenosyltransferase: SHJGH_2017.
5) ADP-D-glycero-beta-D-manno-heptose <=> ADP-L-glycero-beta-D-manno-heptose. Reaction R05176. No gene is listed for this step.

[Tyrosine degradation, tyrosine => homogentisate (module M00044, partly present)]
1) L-Tyrosine <=> 3-(4-Hydroxyphenyl)pyruvate. L-Tyrosine + 2-Oxoglutarate <=> 3-(4-Hydroxyphenyl)pyruvate + L-Glutamate (R00734, EC 2.6.1.1, 2.6.1.9). Catalysed by aspartate aminotransferase: SHJGH_0418, SHJGH_5535; histidinol-phosphate aminotransferase: SHJGH_3083, SHJGH_3296, SHJGH_4896.
2) 3-(4-Hydroxyphenyl)pyruvate <=> Homogentisate. 3-(4-Hydroxyphenyl)pyruvate + Oxygen <=> Homogentisate + CO2 (R02521, EC 1.13.11.27). Catalysed by 4-hydroxyphenylpyruvate dioxygenase: SHJGH_4168.
3) Homogentisate <=> 4-Maleylacetoacetate. Homogentisate + Oxygen <=> 4-Maleylacetoacetate (R02519, EC 1.13.11.5). Catalysed by homogentisate 1,2-dioxygenase: SHJGH_2927.
4) 4-Maleylacetoacetate <=> 4-Fumarylacetoacetate. Reaction R03181. No gene is listed for this step.
5) 4-Fumarylacetoacetate <=> Acetoacetate + Fumarate. Acetoacetate + Fumarate <=> 4-Fumarylacetoacetate + H2O (R01364, EC 3.7.1.2). Catalysed by fumarylacetoacetase: SHJGH_5482.

[Fatty acid biosynthesis, initiation (module M00082, partly present)]
1) Acetyl-CoA <=> Malonyl-CoA. ATP + Acetyl-CoA + HCO3- <=> ADP + Orthophosphate + Malonyl-CoA (R00742, EC 6.4.1.2). Catalysed by acetyl-CoA/propionyl-CoA/long-chain acyl-CoA carboxylase, biotin carboxylase, biotin carboxyl carrier protein: SHJGH_5797.
2) Malonyl-CoA <=> Malonyl-[acyl-carrier protein]. Malonyl-CoA + Acyl-carrier protein <=> CoA + Malonyl-[acyl-carrier protein] (R01626, EC 2.3.1.39). Catalysed by [acyl-carrier-protein] S-malonyltransferase: SHJGH_1680, SHJGH_3641.
3) From the substrate of step 1: Acetyl-CoA <=> Acetyl-[acyl-carrier protein]. Reaction R01624. No gene is listed for this step.
4) Acetyl-[acyl-carrier protein] + Malonyl-[acyl-carrier protein] <=> Acetoacetyl-[acp]. Acetyl-[acyl-carrier protein] + Malonyl-[acyl-carrier protein] <=> Acetoacetyl-[acp] + CO2 + Acyl-carrier protein (R04355, EC 2.3.1.179). Catalysed by 3-oxoacyl-[acyl-carrier-protein] synthase II: SHJGH_1476, SHJGH_3644, SHJGH_5698, SHJGH_5699.
Alternative to steps 3-4: Acetyl-CoA + Malonyl-[acyl-carrier protein] <=> Acetoacetyl-[acp]. Acetyl-CoA + Malonyl-[acyl-carrier protein] <=> Acetoacetyl-[acp] + CoA + CO2 (R10707, EC 2.3.1.180). Catalysed by 3-oxoacyl-[acyl-carrier-protein] synthase III: SHJGH_0621, SHJGH_1474, SHJGH_3642, SHJGH_5679, SHJGH_7281.

[Semi-phosphorylative Entner-Doudoroff pathway, gluconate => glycerate-3P (module M00308, partly present)]
1) D-Gluconic acid <=> 2-Dehydro-3-deoxy-D-gluconate. Reaction R01538. No gene is listed for this step.
2) 2-Dehydro-3-deoxy-D-gluconate <=> 2-Dehydro-3-deoxy-6-phospho-D-gluconate. ATP + 2-Dehydro-3-deoxy-D-gluconate <=> ADP + 2-Dehydro-3-deoxy-6-phospho-D-gluconate (R01541, EC 2.7.1.45). Catalysed by 2-dehydro-3-deoxygluconokinase: SHJGH_5855, SHJGH_8194.
3) 2-Dehydro-3-deoxy-6-phospho-D-gluconate <=> D-Glyceraldehyde 3-phosphate + Pyruvate (R05605, EC 4.1.2.14). Catalysed by 2-dehydro-3-deoxyphosphogluconate aldolase / (4S)-4-hydroxy-2-oxoglutarate aldolase: SHJGH_3553, SHJGH_8192.
4) D-Glyceraldehyde 3-phosphate <=> 3-Phospho-D-glyceroyl phosphate. Reaction R01061 (SHJGH_1334, SHJGH_1590, SHJGH_1800, SHJGH_3168), as in step 6 of module M00001.
5) 3-Phospho-D-glyceroyl phosphate <=> 3-Phospho-D-glycerate. Reaction R01512 (SHJGH_3167), as in step 7 of module M00001.

[Molybdenum cofactor biosynthesis, GTP => molybdenum cofactor (module M00880, partly present)]
1) GTP <=> (8S)-3',8-Cyclo-7,8-dihydroguanosine 5'-triphosphate. GTP + S-Adenosyl-L-methionine + Reduced acceptor <=> (8S)-3',8-Cyclo-7,8-dihydroguanosine 5'-triphosphate + 5'-Deoxyadenosine + L-Methionine + Acceptor (R09394, EC 4.1.99.22). Catalysed by GTP 3',8-cyclase: SHJGH_3038.
2) (8S)-3',8-Cyclo-7,8-dihydroguanosine 5'-triphosphate <=> Precursor Z. (8S)-3',8-Cyclo-7,8-dihydroguanosine 5'-triphosphate + H2O <=> Precursor Z + Diphosphate (R11372, EC 4.6.1.17). Catalysed by cyclic pyranopterin monophosphate synthase: SHJGH_4412.
3) Precursor Z <=> Molybdopterin. Precursor Z + 2 Thiocarboxy-[sulfur-carrier protein] <=> Molybdopterin + 2 Sulfur-carrier protein (R09395, EC 2.8.1.12). Catalysed by molybdopterin synthase catalytic subunit: SHJGH_6070.
4) Molybdopterin <=> Adenylated molybdopterin. Reaction R09726. No gene is listed for this step.
5) Adenylated molybdopterin <=> Molybdoenzyme molybdenum cofactor. Adenylated molybdopterin + Molybdate <=> Molybdoenzyme molybdenum cofactor + AMP + H2O (R09735, EC 2.10.1.1). Catalysed by molybdopterin molybdotransferase: SHJGH_4413, SHJGH_5011.

[Betaine degradation, bacteria, betaine => pyruvate (module M00975, partly present)]
1) Betaine <=> N,N-Dimethylglycine. Reaction R13016. No gene is listed for this step.
2) N,N-Dimethylglycine <=> Sarcosine. N,N-Dimethylglycine + Tetrahydrofolate + Oxygen <=> Sarcosine + 5,10-Methylenetetrahydrofolate + Hydrogen peroxide (R01564, EC 1.5.3.10). Catalysed by dimethylglycine oxidase: SHJGH_2593.
3) Sarcosine <=> Glycine. Sarcosine + H2O + Oxygen <=> Glycine + Formaldehyde + Hydrogen peroxide (R00610, EC 1.5.3.1). Catalysed by sarcosine oxidase: SHJGH_2594.
4) Glycine <=> L-Serine. 5,10-Methylenetetrahydrofolate + Glycine + H2O <=> Tetrahydrofolate + L-Serine (R00945, EC 2.1.2.1). Catalysed by glycine hydroxymethyltransferase: SHJGH_1608, SHJGH_5728, SHJGH_6206, SHJGH_6319.
5) L-Serine <=> Pyruvate. L-Serine <=> Pyruvate + Ammonia (R00220, EC 4.3.1.17, 4.3.1.19). Catalysed by L-serine dehydratase: SHJGH_6318; threonine dehydratase: SHJGH_1911, SHJGH_5829.

[Ergothioneine biosynthesis, bacteria, histidine => ergothioneine (module M01062, partly present)]
1) L-Glutamate + L-Cysteine <=> gamma-L-Glutamyl-L-cysteine. ATP + L-Glutamate + L-Cysteine <=> ADP + Orthophosphate + gamma-L-Glutamyl-L-cysteine (R00894, EC 6.3.2.2). Catalysed by glutamate---cysteine ligase: SHJGH_0828, SHJGH_7657; glutamate---cysteine ligase / carboxylate-amine ligase: SHJGH_1866, SHJGH_7561.
2) New starting compound: L-Histidine <=> Hercynine. L-Histidine + 3 S-Adenosyl-L-methionine + H+ <=> Hercynine + 3 S-Adenosyl-L-homocysteine (R01169, EC 2.1.1.44). Catalysed by L-histidine Nalpha-methyltransferase: SHJGH_7654.
3) gamma-L-Glutamyl-L-cysteine + Hercynine <=> gamma-L-Glutamyl-S-(hercyn-2-yl)-L-cysteine S-oxide. Hercynine + gamma-L-Glutamyl-L-cysteine + Oxygen <=> gamma-L-Glutamyl-S-(hercyn-2-yl)-L-cysteine S-oxide + H2O (R11013, EC 1.14.99.50). Catalysed by gamma-glutamyl hercynylcysteine S-oxide synthase: SHJGH_7656.
4) gamma-L-Glutamyl-S-(hercyn-2-yl)-L-cysteine S-oxide <=> S-(Hercyn-2-yl)-L-cysteine S-oxide. gamma-L-Glutamyl-S-(hercyn-2-yl)-L-cysteine S-oxide + H2O <=> S-(Hercyn-2-yl)-L-cysteine S-oxide + L-Glutamate (R11021, EC 3.5.1.118). Catalysed by gamma-glutamyl hercynylcysteine S-oxide hydrolase: SHJGH_7655.
5) S-(Hercyn-2-yl)-L-cysteine S-oxide <=> Ergothioneine. Reaction R11023. No gene is listed for this step.

[Phenylalanine biosynthesis, chorismate => phenylpyruvate => phenylalanine (module M00024, partly present)]
1) Chorismate <=> Prephenate (R01715, EC 5.4.99.5). Catalysed by chorismate mutase: SHJGH_3258; chorismate mutase: SHJGH_5643; chorismate mutase: SHJGH_2975.
2) Prephenate <=> Phenylpyruvate. Prephenate <=> Phenylpyruvate + H2O + CO2 (R01373, EC 4.2.1.51). Catalysed by prephenate dehydratase: SHJGH_0236, SHJGH_4879.
3) Phenylpyruvate <=> L-Phenylalanine. L-Phenylalanine + 2-Oxoglutarate <=> Phenylpyruvate + L-Glutamate (R00694, EC 2.6.1.1, 2.6.1.9). Catalysed by aspartate aminotransferase: SHJGH_0418, SHJGH_5535; histidinol-phosphate aminotransferase: SHJGH_3083, SHJGH_3296, SHJGH_4896.

[C1-unit interconversion, prokaryotes (module M00140, partly present)]
1) Tetrahydrofolate <=> 5,10-Methylenetetrahydrofolate. Reaction R00945 (SHJGH_1608, SHJGH_5728, SHJGH_6206, SHJGH_6319), as in step 4 of module M00975.
2) 5,10-Methylenetetrahydrofolate <=> 5,10-Methenyltetrahydrofolate. 5,10-Methylenetetrahydrofolate + NADP+ <=> 5,10-Methenyltetrahydrofolate + NADPH (R01220, EC 1.5.1.5). Catalysed by methylenetetrahydrofolate dehydrogenase (NADP+) / methenyltetrahydrofolate cyclohydrolase: SHJGH_5707, SHJGH_7919.
3) 5,10-Methenyltetrahydrofolate <=> 10-Formyltetrahydrofolate. 5,10-Methenyltetrahydrofolate + H2O <=> 10-Formyltetrahydrofolate + H+ (R01655, EC 3.5.4.9). Catalysed by methylenetetrahydrofolate dehydrogenase (NADP+) / methenyltetrahydrofolate cyclohydrolase: SHJGH_5707, SHJGH_7919.
4) 10-Formyltetrahydrofolate <=> Tetrahydrofolate. Reaction R00943. No gene is listed for this step.

[Histidine degradation, histidine => N-formiminoglutamate => glutamate (module M00045, partly present)]
1) L-Histidine <=> Urocanate. L-Histidine <=> Urocanate + Ammonia (R01168, EC 4.3.1.3). Catalysed by histidine ammonia-lyase: SHJGH_5808, SHJGH_6894.
2) Urocanate <=> 4-Imidazolone-5-propanoate. 4-Imidazolone-5-propanoate <=> Urocanate + H2O (R02914, EC 4.2.1.49). Catalysed by urocanate hydratase: SHJGH_4300.
3) 4-Imidazolone-5-propanoate <=> N-Formimino-L-glutamate. 4-Imidazolone-5-propanoate + H2O <=> N-Formimino-L-glutamate (R02288, EC 3.5.2.7). Catalysed by imidazolonepropionase: SHJGH_4297.
4) N-Formimino-L-glutamate <=> N-Formyl-L-glutamate. Reaction R02286. No gene is listed for this step.
5) N-Formyl-L-glutamate <=> L-Glutamate. Reaction R00525. No gene is listed for this step.

[Isoleucine biosynthesis, pyruvate => 2-oxobutanoate (module M00535, partly present)]
1) Pyruvate <=> (R)-2-Methylmalate. Reaction R07399. No gene is listed for this step.
2) (R)-2-Methylmalate <=> 2-Methylmaleate. (R)-2-Methylmalate <=> 2-Methylmaleate + H2O (R03896, EC 4.2.1.35). Catalysed by 3-isopropylmalate/(R)-2-methylmalate dehydratase large subunit: SHJGH_6424; 3-isopropylmalate/(R)-2-methylmalate dehydratase small subunit: SHJGH_6425.
3) 2-Methylmaleate <=> D-erythro-3-Methylmalate. 2-Methylmaleate + H2O <=> D-erythro-3-Methylmalate (R03898, EC 4.2.1.35). Catalysed by 3-isopropylmalate/(R)-2-methylmalate dehydratase large subunit: SHJGH_6424; 3-isopropylmalate/(R)-2-methylmalate dehydratase small subunit: SHJGH_6425.
4) D-erythro-3-Methylmalate <=> 2-Oxobutanoate. 2-Oxobutanoate + CO2 + NADH + H+ <=> D-erythro-3-Methylmalate + NAD+ (R00994, EC 1.1.1.85). Catalysed by 3-isopropylmalate dehydrogenase: SHJGH_6384.

[Guanine ribonucleotide degradation, GMP => Urate (module M00959, partly present)]
1) GMP <=> Guanosine. GMP + H2O <=> Guanosine + Orthophosphate (R01227, EC 3.1.3.5). Catalysed by 5'-nucleotidase: SHJGH_4694; 5'-nucleotidase: SHJGH_4100.
2) Guanosine <=> Guanine. Guanosine + Orthophosphate <=> Guanine + alpha-D-Ribose 1-phosphate (R02147, EC 2.4.2.1). Catalysed by purine-nucleoside phosphorylase: SHJGH_5793; purine-nucleoside/S-methyl-5'-thioadenosine phosphorylase / adenosine deaminase: SHJGH_3326.
3) Guanine <=> Xanthine. Reaction R01676. No gene is listed for this step.
4) Xanthine <=> Urate. Reaction R02103 (SHJGH_0508, SHJGH_7535, SHJGH_0509, SHJGH_7534, SHJGH_0510, SHJGH_7533), as in step 1 of module M00546.

[Thiamine salvage pathway, HMP/HET => TMP (module M00899, partly present)]
1) 5-(2-Hydroxyethyl)-4-methylthiazole <=> 4-Methyl-5-(2-phosphooxyethyl)thiazole. Reaction R04448. No gene is listed for this step.
2) New starting compound: 4-Amino-5-hydroxymethyl-2-methylpyrimidine <=> 4-Amino-2-methyl-5-(phosphooxymethyl)pyrimidine. ATP + 4-Amino-5-hydroxymethyl-2-methylpyrimidine <=> ADP + 4-Amino-2-methyl-5-(phosphooxymethyl)pyrimidine (R03471, EC 2.7.1.49). Catalysed by hydroxymethylpyrimidine/phosphomethylpyrimidine kinase: SHJGH_6436.
3) 4-Amino-2-methyl-5-(phosphooxymethyl)pyrimidine <=> 4-Amino-5-hydroxymethyl-2-methylpyrimidine diphosphate. Reaction R04509 (SHJGH_6436), as in step 7 of module M00895.
4) 4-Amino-5-hydroxymethyl-2-methylpyrimidine diphosphate + 4-Methyl-5-(2-phosphooxyethyl)thiazole <=> Thiamin monophosphate. 4-Amino-5-hydroxymethyl-2-methylpyrimidine diphosphate + 4-Methyl-5-(2-phosphooxyethyl)thiazole <=> Diphosphate + Thiamin monophosphate (R03223, EC 2.5.1.3). Catalysed by thiamine-phosphate pyrophosphorylase: SHJGH_3352.

[Polyamine biosynthesis, arginine => agmatine => putrescine => spermidine (module M00133, partly present)]
1) L-Arginine <=> Agmatine. L-Arginine <=> Agmatine + CO2 (R00566, EC 4.1.1.19). Catalysed by arginine decarboxylase: SHJGH_8008.
2) Agmatine <=> Putrescine. Reaction R01157. No gene is listed for this step.
3) New starting compound: S-Adenosyl-L-methionine <=> S-Adenosylmethioninamine. Reaction R00178. No gene is listed for this step.
4) S-Adenosylmethioninamine + Putrescine <=> Spermidine. S-Adenosylmethioninamine + Putrescine <=> 5'-Methylthioadenosine + Spermidine (R01920, EC 2.5.1.16). Catalysed by spermidine synthase: SHJGH_5145.

[Assimilatory nitrate reduction, nitrate => ammonia (module M00531, partly present)]
1) Nitrate <=> Nitrite. Nitrite + Acceptor + H2O <=> Nitrate + Reduced acceptor (R00798, EC 1.7.99.-). Catalysed by assimilatory nitrate reductase electron transfer subunit: SHJGH_3722; assimilatory nitrate reductase catalytic subunit: SHJGH_3714.
2) Nitrite <=> Ammonia. Ammonia + 3 NAD+ + 2 H2O <=> Nitrite + 3 NADH + 3 H+ (R00787, EC 1.7.1.15). Catalysed by nitrite reductase (NADH) large subunit: SHJGH_3723; nitrite reductase (NADH) small subunit: SHJGH_3724.

[Toluene degradation, toluene => benzoate (module M00538, partly present)]
1) Toluene <=> Benzyl alcohol. Reaction R02550. No gene is listed for this step.
2) Benzyl alcohol <=> Benzaldehyde. Benzyl alcohol + NAD+ <=> Benzaldehyde + NADH + H+ (R01763, EC 1.1.1.90). Catalysed by aryl-alcohol dehydrogenase: SHJGH_8458.
3) Benzaldehyde <=> Benzoate. Benzaldehyde + NAD+ + H2O <=> Benzoate + NADH + H+ (R01419, EC 1.2.1.28). Catalysed by benzaldehyde dehydrogenase (NAD): SHJGH_2118.

[Neocarzinostatin naphthoate moiety biosynthesis, malonyl-CoA => 2-hydroxy-5-methyl-1-naphthoate => 2-hydroxy-7-methoxy-5-methyl-1-naphthoyl-CoA (module M00830, partly present)]
1) Malonyl-CoA <=> 2-Hydroxy-5-methyl-1-naphthoate. Reaction R11125. No gene is listed for this step.
2) 2-Hydroxy-5-methyl-1-naphthoate <=> 2,7-Dihydroxy-5-methyl-1-naphthoate. 2-Hydroxy-5-methyl-1-naphthoate + 2 Reduced ferredoxin + 2 H+ + Oxygen <=> 2,7-Dihydroxy-5-methyl-1-naphthoate + 2 Oxidized ferredoxin + H2O (R10796, EC 1.14.15.31). Catalysed by 2-hydroxy-5-methyl-1-naphthoate 7-hydroxylase: SHJGH_2064, SHJGH_7990.
3) 2,7-Dihydroxy-5-methyl-1-naphthoate <=> 2-Hydroxy-7-methoxy-5-methyl-1-naphthoate. S-Adenosyl-L-methionine + 2,7-Dihydroxy-5-methyl-1-naphthoate <=> S-Adenosyl-L-homocysteine + 2-Hydroxy-7-methoxy-5-methyl-1-naphthoate (R10963, EC 2.1.1.303). Catalysed by 2,7-dihydroxy-5-methyl-1-naphthoate 7-O-methyltransferase: SHJGH_8272, SHJGH_8275.
4) 2-Hydroxy-7-methoxy-5-methyl-1-naphthoate <=> 2-Hydroxy-7-methoxy-5-methyl-1-naphthoyl-CoA. Reaction R10771. No gene is listed for this step.

[Glycogen degradation, glycogen => glucose-6P (module M00855, partly present)]
1) Starch <=> D-Glucose 1-phosphate. Starch + Orthophosphate <=> Amylose + D-Glucose 1-phosphate (R02111, EC 2.4.1.1). Catalysed by glycogen phosphorylase: SHJGH_6282; 4-alpha-glucanotransferase: SHJGH_3915.
2) D-Glucose 1-phosphate <=> D-Glucose 6-phosphate (R08639, EC 5.4.2.2). Catalysed by phosphoglucomutase: SHJGH_1760.

[GDP-DDmanHep biosynthesis, sedoheptulose-7P => GDP-DDmanHep (module M01028, partly present)]
1) Sedoheptulose 7-phosphate <=> D-glycero-alpha-D-manno-Heptose 7-phosphate (R09769, EC 5.3.1.28). Catalysed by D-sedoheptulose 7-phosphate isomerase: SHJGH_2018.
2) D-glycero-alpha-D-manno-Heptose 7-phosphate <=> D-glycero-alpha-D-manno-Heptose 1,7-bisphosphate. Reaction R09770. No gene is listed for this step.
3) D-glycero-alpha-D-manno-Heptose 1,7-bisphosphate <=> D-glycero-alpha-D-manno-Heptose 1-phosphate. D-glycero-alpha-D-manno-Heptose 1,7-bisphosphate + H2O <=> D-glycero-alpha-D-manno-Heptose 1-phosphate + Orthophosphate (R09771, EC 3.1.3.83). Catalysed by D-glycero-D-manno-heptose 1,7-bisphosphate phosphatase: SHJGH_2022.
4) D-glycero-alpha-D-manno-Heptose 1-phosphate <=> GDP-D-glycero-alpha-D-manno-heptose. Reaction R09772. No gene is listed for this step.

[dTDP-6-deoxy-L-Tal biosynthesis, Glc-1P => dTDP-6-deoxy-L-Tal (module M01022, partly present)]
1) D-Glucose 1-phosphate <=> dTDP-glucose. Reaction R02328. No gene is listed for this step.
2) dTDP-glucose <=> dTDP-4-oxo-6-deoxy-D-glucose. dTDP-glucose <=> dTDP-4-oxo-6-deoxy-D-glucose + H2O (R06513, EC 4.2.1.46). Catalysed by dTDP-glucose 4,6-dehydratase: SHJGH_2025, SHJGH_7897.
3) dTDP-4-oxo-6-deoxy-D-glucose <=> dTDP-4-dehydro-beta-L-rhamnose (R06514, EC 5.1.3.13). Catalysed by dTDP-4-dehydrorhamnose 3,5-epimerase: SHJGH_6748.
4) dTDP-4-dehydro-beta-L-rhamnose <=> dTDP-6-deoxy-beta-L-talose. Reaction R10190 or R02776. No gene is listed for this step.

[Zeaxanthin biosynthesis, lycopene => beta-carotene => zeaxanthin (module M01045, partly present)]
1) Lycopene <=> gamma-Carotene (R05341, EC 5.5.1.19). Catalysed by lycopene beta-cyclase: SHJGH_1440.
2) gamma-Carotene <=> beta-Carotene (R03824, EC 5.5.1.19). Catalysed by lycopene beta-cyclase: SHJGH_1440.
3) beta-Carotene => beta-Cryptoxanthin. Reaction R07558. No gene is listed for this step.
4) beta-Cryptoxanthin => Zeaxanthin. Reaction R07559. No gene is listed for this step.

[Further reactions]
Acetoacetyl-[acp] <=> (3R)-3-Hydroxybutanoyl-[acyl-carrier protein]. (3R)-3-Hydroxybutanoyl-[acyl-carrier protein] + NADP+ <=> Acetoacetyl-[acp] + NADPH + H+ (R04533, EC 1.1.1.100). Catalysed by 3-oxoacyl-[acyl-carrier protein] reductase: SHJGH_0384, SHJGH_0788, SHJGH_0789, SHJGH_1530, SHJGH_1712, SHJGH_2474, SHJGH_2523, SHJGH_3031, SHJGH_3052, SHJGH_3758, SHJGH_5700.
But-2-enoyl-[acyl-carrier protein] <=> Butyryl-[acp]. Butyryl-[acp] + NADP+ <=> But-2-enoyl-[acyl-carrier protein] + NADPH + H+ (R04430, EC 1.3.1.104). Catalysed by enoyl-[acyl-carrier protein] reductase III: SHJGH_1027.
Butyryl-[acp] + Malonyl-[acyl-carrier protein] <=> 3-Oxohexanoyl-[acp]. Butyryl-[acp] + Malonyl-[acyl-carrier protein] <=> 3-Oxohexanoyl-[acp] + CO2 + Acyl-carrier protein (R04952, EC 2.3.1.179). Catalysed by 3-oxoacyl-[acyl-carrier-protein] synthase II: SHJGH_1476, SHJGH_3644, SHJGH_5698, SHJGH_5699.
3-Oxohexanoyl-[acp] <=> (3R)-3-Hydroxyhexanoyl-[acyl-carrier protein]. (3R)-3-Hydroxyhexanoyl-[acyl-carrier protein] + NADP+ <=> 3-Oxohexanoyl-[acp] + NADPH + H+ (R04953, EC 1.1.1.100). Catalysed by 3-oxoacyl-[acyl-carrier protein] reductase: SHJGH_0384, SHJGH_0788, SHJGH_0789, SHJGH_1530, SHJGH_1712, SHJGH_2474, SHJGH_2523, SHJGH_3031, SHJGH_3052, SHJGH_3758, SHJGH_5700.
trans-Hex-2-enoyl-[acp] <=> Hexanoyl-[acp]. Hexanoyl-[acp] + NADP+ <=> trans-Hex-2-enoyl-[acp] + NADPH + H+ (R04956, EC 1.3.1.104). Catalysed by enoyl-[acyl-carrier protein] reductase III: SHJGH_1027.
Hexanoyl-[acp] + Malonyl-[acyl-carrier protein] <=> 3-Oxooctanoyl-[acp]. Hexanoyl-[acp] + Malonyl-[acyl-carrier protein] <=> 3-Oxooctanoyl-[acp] + CO2 + Acyl-carrier protein (R04957, EC 2.3.1.179). Catalysed by 3-oxoacyl-[acyl-carrier-protein] synthase II: SHJGH_1476, SHJGH_3644, SHJGH_5698, SHJGH_5699.
3-Oxooctanoyl-[acp] <=> (3R)-3-Hydroxyoctanoyl-[acyl-carrier protein]. (3R)-3-Hydroxyoctanoyl-[acyl-carrier protein] + NADP+ <=> 3-Oxooctanoyl-[acp] + NADPH + H+ (R04536, EC 1.1.1.100). Catalysed by 3-oxoacyl-[acyl-carrier protein] reductase: SHJGH_0384, SHJGH_0788, SHJGH_0789, SHJGH_1530, SHJGH_1712, SHJGH_2474, SHJGH_2523, SHJGH_3031, SHJGH_3052, SHJGH_3758, SHJGH_5700.
trans-Oct-2-enoyl-[acp] <=> Octanoyl-[acp]. Octanoyl-[acp] + NADP+ <=> trans-Oct-2-enoyl-[acp] + NADPH + H+ (R04959, EC 1.3.1.104). Catalysed by enoyl-[acyl-carrier protein] reductase III: SHJGH_1027.
Octanoyl-[acp] + Malonyl-[acyl-carrier protein] <=> 3-Oxodecanoyl-[acp]. Octanoyl-[acp] + Malonyl-[acyl-carrier protein] <=> 3-Oxodecanoyl-[acp] + CO2 + Acyl-carrier protein (R04960, EC 2.3.1.179). Catalysed by 3-oxoacyl-[acyl-carrier-protein] synthase II: SHJGH_1476, SHJGH_3644, SHJGH_5698, SHJGH_5699.
3-Oxodecanoyl-[acp] <=> (3R)-3-Hydroxydecanoyl-[acyl-carrier protein]. (3R)-3-Hydroxydecanoyl-[acyl-carrier protein] + NADP+ <=> 3-Oxodecanoyl-[acp] + NADPH (R04534, EC 1.1.1.100). Catalysed by 3-oxoacyl-[acyl-carrier protein] reductase: SHJGH_0384, SHJGH_0788, SHJGH_0789, SHJGH_1530, SHJGH_1712, SHJGH_2474, SHJGH_2523, SHJGH_3031, SHJGH_3052, SHJGH_3758, SHJGH_5700.
trans-Dec-2-enoyl-[acp] <=> Decanoyl-[acp]. Decanoyl-[acp] + NADP+ <=> trans-Dec-2-enoyl-[acp] + NADPH + H+ (R04962, EC 1.3.1.104). Catalysed by enoyl-[acyl-carrier protein] reductase III: SHJGH_1027.
Decanoyl-[acp] + Malonyl-[acyl-carrier protein] <=> 3-Oxododecanoyl-[acp]. Decanoyl-[acp] + Malonyl-[acyl-carrier protein] <=> 3-Oxododecanoyl-[acp] + CO2 + Acyl-carrier protein (R04963, EC 2.3.1.179). Catalysed by 3-oxoacyl-[acyl-carrier-protein] synthase II: SHJGH_1476, SHJGH_3644, SHJGH_5698, SHJGH_5699.
3-Oxododecanoyl-[acp] <=> (3R)-3-Hydroxydodecanoyl-[acyl-carrier protein]. (3R)-3-Hydroxydodecanoyl-[acyl-carrier protein] + NADP+ <=> 3-Oxododecanoyl-[acp] + NADPH + H+ (R04964, EC 1.1.1.100). Catalysed by 3-oxoacyl-[acyl-carrier protein] reductase: SHJGH_0384, SHJGH_0788, SHJGH_0789, SHJGH_1530, SHJGH_1712, SHJGH_2474, SHJGH_2523, SHJGH_3031, SHJGH_3052, SHJGH_3758, SHJGH_5700.
trans-Dodec-2-enoyl-[acp] <=> Dodecanoyl-[acyl-carrier protein]. Dodecanoyl-[acyl-carrier protein] + NADP+ <=> trans-Dodec-2-enoyl-[acp] + NADPH + H+ (R04725, EC 1.3.1.104). Catalysed by enoyl-[acyl-carrier protein] reductase III: SHJGH_1027.
Dodecanoyl-[acyl-carrier protein] + Malonyl-[acyl-carrier protein] <=> 3-Oxotetradecanoyl-[acp]. Dodecanoyl-[acyl-carrier protein] + Malonyl-[acyl-carrier protein] <=> 3-Oxotetradecanoyl-[acp] + CO2 + Acyl-carrier protein (R04726, EC 2.3.1.179). Catalysed by 3-oxoacyl-[acyl-carrier-protein] synthase II: SHJGH_1476, SHJGH_3644, SHJGH_5698, SHJGH_5699.
3-Oxotetradecanoyl-[acp] <=> (3R)-3-Hydroxytetradecanoyl-[acyl-carrier protein]. (3R)-3-Hydroxytetradecanoyl-[acyl-carrier protein] + NADP+ <=> 3-Oxotetradecanoyl-[acp] + NADPH + H+ (R04566, EC 1.1.1.100). Catalysed by 3-oxoacyl-[acyl-carrier protein] reductase: SHJGH_0384, SHJGH_0788, SHJGH_0789, SHJGH_1530, SHJGH_1712, SHJGH_2474, SHJGH_2523, SHJGH_3031, SHJGH_3052, SHJGH_3758, SHJGH_5700.
trans-Tetradec-2-enoyl-[acp] <=> Tetradecanoyl-[acp]. Tetradecanoyl-[acp] + NADP+ <=> trans-Tetradec-2-enoyl-[acp] + NADPH + H+ (R04967, EC 1.3.1.104). Catalysed by enoyl-[acyl-carrier protein] reductase III: SHJGH_1027.
Tetradecanoyl-[acp] + Malonyl-[acyl-carrier protein] <=> 3-Oxohexadecanoyl-[acp]. Tetradecanoyl-[acp] + Malonyl-[acyl-carrier protein] <=> 3-Oxohexadecanoyl-[acp] + CO2 + Acyl-carrier protein (R04968, EC 2.3.1.179). Catalysed by 3-oxoacyl-[acyl-carrier-protein] synthase II: SHJGH_1476, SHJGH_3644, SHJGH_5698, SHJGH_5699.
3-Oxohexadecanoyl-[acp] <=> (3R)-3-Hydroxypalmitoyl-[acyl-carrier protein]. (3R)-3-Hydroxypalmitoyl-[acyl-carrier protein] + NADP+ <=> 3-Oxohexadecanoyl-[acp] + NADPH + H+ (R04543, EC 1.1.1.100). Catalysed by 3-oxoacyl-[acyl-carrier protein] reductase: SHJGH_0384, SHJGH_0788, SHJGH_0789, SHJGH_1530, SHJGH_1712, SHJGH_2474, SHJGH_2523, SHJGH_3031, SHJGH_3052, SHJGH_3758, SHJGH_5700.
trans-Hexadec-2-enoyl-[acp] <=> Hexadecanoyl-[acp]. Hexadecanoyl-[acp] + NADP+ <=> trans-Hexadec-2-enoyl-[acp] + NADPH + H+ (R04970, EC 1.3.1.104). Catalysed by enoyl-[acyl-carrier protein] reductase III: SHJGH_1027.
(25R)-3alpha,7alpha,12alpha-Trihydroxy-5beta-cholestan-26-oyl-CoA <=> (25S)-3alpha,7alpha,12alpha-Trihydroxy-5beta-cholestan-26-oyl-CoA (R08734, EC 5.1.99.4). Catalysed by alpha-methylacyl-CoA racemase: SHJGH_7385.
(25R)-3alpha,7alpha-Dihydroxy-5beta-cholestanoyl-CoA <=> (25S)-3alpha,7alpha-Dihydroxy-5beta-cholestanoyl-CoA (R08739, EC 5.1.99.4). Catalysed by alpha-methylacyl-CoA racemase: SHJGH_7385.
3-Oxopropanoate <=> 3-Hydroxypropanoate. 3-Hydroxypropanoate + NADP+ <=> 3-Oxopropanoate + NADPH + H+ (R09289, EC 1.1.1.-). Catalysed by 3-hydroxypropanoate dehydrogenase: SHJGH_5908.
3-Hydroxypropionyl-CoA <=> Propenoyl-CoA. 3-Hydroxypropionyl-CoA <=> Propenoyl-CoA + H2O (R03045, EC 4.2.1.17). Catalysed by enoyl-CoA hydratase: SHJGH_6301; 3-hydroxyacyl-CoA dehydrogenase / enoyl-CoA hydratase / 3-hydroxybutyryl-CoA epimerase: SHJGH_7387.
Long-chain trans-2-enoyl-[acyl-carrier protein] => Long-chain acyl-[acyl-carrier protein]. Long-chain acyl-[acyl-carrier protein] + NAD+ <=> Long-chain trans-2-enoyl-[acyl-carrier protein] + NADH + H+ (R13261, EC 1.3.1.118). Catalysed by meromycolic acid enoyl-[acyl-carrier protein] reductase: SHJGH_3030.
Very-long-chain trans-2-enoyl-[acyl-carrier protein] => Very-long-chain acyl-[acyl-carrier protein]. Very-long-chain acyl-[acyl-carrier protein] + NAD+ <=> Very-long-chain trans-2-enoyl-[acyl-carrier protein] + NADH + H+ (R13265, EC 1.3.1.118). Catalysed by meromycolic acid enoyl-[acyl-carrier protein] reductase: SHJGH_3030.
Ultra-long-chain mono-unsaturated trans-2-enoyl-[acyl-carrier protein] <=> Ultra-long-chain mono-unsaturated acyl-[acyl-carrier protein]. Ultra-long-chain mono-unsaturated acyl-[acyl-carrier protein] + NAD+ <=> Ultra-long-chain mono-unsaturated trans-2-enoyl-[acyl-carrier protein] + NADH + H+ (R13269, EC 1.3.1.118). Catalysed by meromycolic acid enoyl-[acyl-carrier protein] reductase: SHJGH_3030.
Ultra-long-chain di-unsaturated trans-2-enoyl-[acyl-carrier protein] <=> Ultra-long-chain di-unsaturated acyl-[acyl-carrier protein]. Ultra-long-chain di-unsaturated acyl-[acyl-carrier protein] + NAD+ <=> Ultra-long-chain di-unsaturated trans-2-enoyl-[acyl-carrier protein] + NADH + H+ (R13273, EC 1.3.1.118). Catalysed by meromycolic acid enoyl-[acyl-carrier protein] reductase: SHJGH_3030.
2-Hydroxymuconate <=> gamma-Oxalocrotonate (R03966, EC 5.3.2.6). Catalysed by 4-oxalocrotonate tautomerase: SHJGH_4450.
Acetaldehyde <=> Acetyl-CoA. Acetaldehyde + CoA + NAD+ <=> Acetyl-CoA + NADH + H+ (R00228, EC 1.2.1.10). Catalysed by acetaldehyde dehydrogenase / alcohol dehydrogenase: SHJGH_1319.
2-Hydroxy-5-methyl-cis,cis-muconate <=> 2-Oxo-5-methyl-cis-muconate (R05389, EC 5.3.2.6). Catalysed by 4-oxalocrotonate tautomerase: SHJGH_4450.
